Reactions with no subsystem in an organism or community that the file does not name (part 1 of 4)
Subsystem of allOutput (diCenzo-GC/S_meliloti_pSymA_swapping), a genome-scale metabolic model of an organism or community that the file does not name. It holds 454 reactions and 370 genes.

1. D-Mannose-6-phosphate ketol-isomerase (rxn00559_c0), EC 5.3.1.8
   D-mannose-6-phosphate ⇌ D-fructose-6-phosphate  (cytosol)
   Genes: Annotated_BL225C.CDS.9943

2. ATP:D-fructose 6-phosphotransferase (rxn00547_c0), EC 2.7.1.1, 2.7.1.4
   D-Fructose + ATP ⇌ ADP + D-fructose-6-phosphate  (cytosol)
   Genes: Annotated_BL225C.CDS.7262 or Annotated_BL225C.CDS.10412 or Annotated_BL225C.CDS.12446 or Annotated_BL225C.CDS.7265

3. Pyrophosphate:D-fructose-6-phosphate 1-phosphotransferase (rxn00551_c0), EC 2.7.1.90
   PPi + D-fructose-6-phosphate ⇌ H+ + Phosphate + D-fructose-1,6-bisphosphate  (cytosol)
   Genes: Annotated_BL225C.CDS.9145

4. D-Glucose-6-phosphate ketol-isomerase (rxn00558_c0), EC 5.3.1.9
   D-glucose-6-phosphate ⇌ D-fructose-6-phosphate  (cytosol)
   Genes: Annotated_BL225C.CDS.9514

5. Lactose galactohydrolase (rxn00816_c0), EC 3.2.1.108, 3.2.1.23
   H2O + LACT ⇌ D-Glucose + Galactose  (cytosol)
   Genes: Annotated_BL225C.CDS.13372

6. xylose isomerase (rxn00223_c0), EC 5.3.1.5
   D-Glucose ⇌ D-Fructose  (cytosol)
   Genes: Annotated_BL225C.CDS.9856

7. Lactulose galactohydrolase (rxn00816b_c0), EC 3.2.1.108, 3.2.1.23
   H2O + Lactulose ⇌ D-Fructose + Galactose  (cytosol)
   Genes: Annotated_BL225C.CDS.13372

8. Psicose isomerase (rxnPSCIS_c0)
   D-Psicose ⇌ D-Fructose  (cytosol)
   Genes: Annotated_BL225C.CDS.12910

9. Methyl beta D galactoside galactohydrolase (rxn00816c_c0), EC 3.2.1.108, 3.2.1.23
   H2O + Methyl beta-D-galactoside ⇌ Galactose + Methane  (cytosol)
   Genes: Annotated_BL225C.CDS.13372

10. ATP:erythritol 4-phosphotransferase (rxn01754_c0), EC 2.7.1.27
   ATP + Phycite ⇌ ADP + D-Erythritol 4-phosphate  (cytosol)
   Genes: Annotated_BL225C.CDS.9191

11. Erythritol 4-phosphate dehydrogenase (rxnEryB)
   NAD + D-Erythritol 4-phosphate ⇌ NADH + H+ + D-Erythrulose  (cytosol)
   Genes: Annotated_BL225C.CDS.9188

12. D-erythrulose-1-P dehydrogenase (rxnEryC)
   NAD + D-Erythrulose ⇌ NADH + H+ + cpdERYI3  (cytosol)
   Genes: Annotated_BL225C.CDS.9184

13. 3-keto-erythrose-4-phosphate dehydrogenase (rxnEryD)
   NAD + cpdERYI3 ⇌ NADH + H+ + cpdERYI4  (cytosol)
   Genes: unknown gene

14. 3-keto-erythronate-4-phosphate decarboxylase (rxnEryE)
   cpdERYI4 ⇌ CO2 + Glycerone-phosphate  (cytosol)
   Genes: unknown gene

15. Glycerone phosphate phosphohydrolase (alkaline optimum) (rxn00743_c0), EC 3.1.3.1, 3.1.3.2
   H2O + Glycerone-phosphate → H+ + Phosphate + Glycerone  (cytosol)
   Genes: (Annotated_BL225C.CDS.8025 or Annotated_BL225C.CDS.9946) or (Annotated_BL225C.CDS.12810 or Annotated_BL225C.CDS.6990)

16. ATP:adonitol 1-phosphotransferase (rxn01754a), EC 2.7.1.27
   ATP + Ribitol ⇌ ADP + cpdADO1P  (cytosol)
   Genes: Annotated_BL225C.CDS.9191

17. Adonitol 1-phosphate dehydrogenase (rxnRbtAa)
   NAD + cpdADO1P ⇌ NADH + H+ + cpdXYL1P  (cytosol)
   Genes: Annotated_BL225C.CDS.9190

18. L-xylulose 1-phosphate aldolase (rxnLalA)
   cpdXYL1P ⇌ cpdRIB1P  (cytosol)
   Genes: Annotated_BL225C.CDS.9191

19. Adonitol 1-phosphate dehydrogenase (rxnRbtAb)
   H2O + cpdARA1P ⇌ H+ + ADP + cpdRIB1P  (cytosol)
   Genes: Annotated_BL225C.CDS.9190

20. D-ribulose 1-phosphate phosphatase (rxnRbtC)
   cpdRIB1P ⇌ Phosphate + D-Ribulose  (cytosol)
   Genes: Annotated_BL225C.CDS.9185

21. ATP:L-arabitol 1-phosphotransferase (rxn01754b), EC 2.7.1.27
   ATP + L-Lyxitol ⇌ ADP + cpdARA1P  (cytosol)
   Genes: Annotated_BL225C.CDS.9191

22. O-Succinylbenzoyl-CoA 1,4-dihydroxy-2-naphthoate-lyase (rxn02898_c0), EC 4.1.3.36
   Succinylbenzoyl-CoA → CoA + 1-4-Dihydroxy-2-naphthoate  (cytosol)
   Genes: unknown gene

23. trans-hexaprenyltranstransferase (rxn03891_c0), EC 2.5.1.-, 2.5.1.30
   Isopentenyldiphosphate + all-trans-Hexaprenyl diphosphate → PPi + all-trans-Heptaprenyl diphosphate  (cytosol)
   Genes: unknown gene

24. rxn12008 (rxn12008_c0), EC 2.5.1.-
   Isopentenyldiphosphate + all-trans-Heptaprenyl diphosphate → PPi + Farnesylfarnesylgeraniol  (cytosol)
   Genes: unknown gene

25. isochorismate:2-oxoglutarate:cyclodienyltransferase(decarboxylating, (rxn04675_c0), EC 2.5.1.64, 4.1.1.71, 4.1.3.-
   H+ + Isochorismate + 2-Oxoglutarate → Pyruvate + CO2 + SHCHC  (cytosol)
   Genes: unknown gene

26. 2-Acetolactate pyruvate-lyase (carboxylating) (rxn02185_c0), EC 2.2.1.6
   TPP + ALCTT ⇌ Pyruvate + 2-Hydroxyethyl-ThPP  (cytosol)
   Genes: Annotated_BL225C.CDS.9066 and Annotated_BL225C.CDS.9065

27. D-Amino acid dehydrogenase (rxn08291_c0), EC 1.4.99.1
   FAD + H2O + D-Alanine ⇌ FADH2 + Pyruvate + NH3  (cytosol)
   Genes: Annotated_BL225C.CDS.7497 or Annotated_BL225C.CDS.9893

28. (S)-2-Aceto-2-hydroxybutanoate pyruvate-lyase (carboxylating) (rxn03194_c0), EC 2.2.1.6
   2-Hydroxyethyl-ThPP + 2-Oxobutyrate ⇌ TPP + 2-Aceto-2-hydroxybutanoate  (cytosol)
   Genes: Annotated_BL225C.CDS.9066 and Annotated_BL225C.CDS.9065

29. Bulk soil biomass reaction (biomass_bulk_c0)
   0.0001 CoA + 0.0001 NADH + 0.0001 NAD + 0.0001 NADP + 0.0001 NADPH + 0.0001 Pyridoxal phosphate + 0.0001 Mg + 0.0001 fe3 + 0.0001 Fe2+ + 0.0001 K+ + 0.0001 Zn2+ + 0.017751 Peptidoglycan polymer (n subunits) + 0.0001 Ubiquinone-8 + 0.0001 GSH + 5.2742e-05 Spermidine + 0.0001 Mn2+ + 0.0001 Tetrahydrofolate + 0.0001 FAD + 0.0001 FADH2 + 0.0001 TPP + 0.012899 Phosphatidylglycerol dioctadec-11-enoyl + 0.0001 5-10-Methylenetetrahydrofolate + 0.00026356 Putrescine + 0.0001 PAN + 0.02467 Glycogen + 0.0001 Calomide + 0.0001 Co2+ + 0.0001 Folate + 0.0033073 1,2-Diacyl-sn-glycerol dioctadec-11-enoyl + 0.0001 Riboflavin + 0.043525 phosphatidylethanolamine dioctadec-11-enoyl + 0.0001 Na+ + 0.0001 BIOT + 0.0001 Holo-[carboxylase] + 0.0001 Oxidized glutathione + 0.0001 Ca2+ + 0.0071853 core oligosaccharide lipid A + 0.0027253 cardiolipin tetraoctadec-11-enoyl + 0.097369 Lecithin + 0.0033778 cpdOL + 1.0222 Poly-beta-hydroxybutyrate + 0.024919 cpdEPSLn + 0.0062297 cpdEPSHn + 0.00090612 DNA + 0.0022966 RNA + 0.00045458 Protein → 0.017751 Peptidoglycan polymer (n-1 subunits) + 0.02467 glycogen(n-1) + Biomass + 1.0222 ((R)-3-Hydroxybutanoyl)(n-2) + 0.024919 cpdEPSLn1 + 0.0062297 cpdEPSHn1  (cytosol)

30. poly-beta-hydroxybutyrate synthesis (rxn11920), EC 2.3.1.-
   ((R)-3-Hydroxybutanoyl)(n-2) + 2 (R)-3-Hydroxybutanoyl-CoA ⇌ 2 CoA + Poly-beta-hydroxybutyrate  (cytosol)
   Genes: Annotated_BL225C.CDS.8612

31. Rhizosphere soil biomass reaction (biomass_rhizo_c0)
   0.017751 Peptidoglycan polymer (n subunits) + 5.2742e-05 Spermidine + 0.012899 Phosphatidylglycerol dioctadec-11-enoyl + 0.00026356 Putrescine + 0.02467 Glycogen + 0.0033073 1,2-Diacyl-sn-glycerol dioctadec-11-enoyl + 0.043525 phosphatidylethanolamine dioctadec-11-enoyl + 0.0071853 core oligosaccharide lipid A + 0.0027253 cardiolipin tetraoctadec-11-enoyl + 0.097369 Lecithin + 0.0033778 cpdOL + 1.0222 Poly-beta-hydroxybutyrate + 0.049837 cpdEPSLn + 0.012459 cpdEPSHn + 0.00090612 DNA + 0.0022966 RNA + 0.00045458 Protein + 0.0008927 cpdNodF → 0.017751 Peptidoglycan polymer (n-1 subunits) + 0.02467 glycogen(n-1) + Biomass + 1.0222 ((R)-3-Hydroxybutanoyl)(n-2) + 0.049837 cpdEPSLn1 + 0.012459 cpdEPSHn1  (cytosol)

32. cpd00155 phosphorylase (rxn05740_c0)
   Glycogen + H+ + Phosphate ⇌ glycogen(n-1) + Glucose-1-phosphate  (cytosol)
   Genes: Annotated_BL225C.CDS.9805

33. glycogen synthase (ADPGlc) (rxn08615_c0), EC 2.4.1.21
   glycogen(n-1) + ADPglucose ⇌ Glycogen + ADP  (cytosol)
   Genes: Annotated_BL225C.CDS.9808 or Annotated_BL225C.CDS.13524

34. Nitrogen fixing symbiosis reaction (symbiosis_c0)
   Glycogen [cytosol] + 3 H+ [cytosol] + L-Arginine [cytosol] + L-Alanine [cytosol] + L-Aspartate [cytosol] + Palmitate [cytosol] + 0.01 cpdSymCoF [cytosol] + cpdFixed [cytosol] → L-Alanine [extracellular space] + cpdFixed [extracellular space] + glycogen(n-1) [cytosol] + L-Aspartate [extracellular space]

35. biomass_rhizosphere_c0
   0.0001 CoA + 0.0001 NADH + 0.0001 NAD + 0.0001 NADP + 0.0001 NADPH + 0.0001 Pyridoxal phosphate + 0.0001 Mg + 0.0001 fe3 + 0.0001 Fe2+ + 0.0001 K+ + 0.0001 Zn2+ + 0.017751 Peptidoglycan polymer (n subunits) + 0.0001 Ubiquinone-8 + 0.0001 GSH + 5.2742e-05 Spermidine + 0.0001 Mn2+ + 0.0001 Tetrahydrofolate + 0.0001 FAD + 0.0001 FADH2 + 0.0001 TPP + 0.012899 Phosphatidylglycerol dioctadec-11-enoyl + 0.0001 5-10-Methylenetetrahydrofolate + 0.00026356 Putrescine + 0.0001 PAN + 0.02467 Glycogen + 0.0001 Calomide + 0.0001 Co2+ + 0.0001 Folate + 0.0033073 1,2-Diacyl-sn-glycerol dioctadec-11-enoyl + 0.0001 Riboflavin + 0.043525 phosphatidylethanolamine dioctadec-11-enoyl + 0.0001 Na+ + 0.0001 BIOT + 0.0001 Holo-[carboxylase] + 0.0001 Oxidized glutathione + 0.0001 Ca2+ + 0.0071853 core oligosaccharide lipid A + 0.0027253 cardiolipin tetraoctadec-11-enoyl + 0.097369 Lecithin + 0.0033778 cpdOL + 1.0222 Poly-beta-hydroxybutyrate + 0.0498374 cpdEPSLn + 0.0124594 cpdEPSHn + 0.00090612 DNA + 0.0022966 RNA + 0.00045458 Protein + 0.000892701 cpdNodF → 0.017751 Peptidoglycan polymer (n-1 subunits) + 0.02467 glycogen(n-1) + Biomass + 1.0222 ((R)-3-Hydroxybutanoyl)(n-2) + 0.024919 cpdEPSLn1 + 0.0062297 cpdEPSHn1  (cytosol)

36. Peptidoglycan subunit synthesis (rxn10199_c0)
   Peptidoglycan polymer (n-1 subunits) + Undecaprenyl-diphospho-N-acetylmuramoyl--N-acetylglucosamine-L-ala-D-glu-meso-2-6-diaminopimeloyl-D-ala-D-ala ⇌ Peptidoglycan polymer (n subunits) + Bactoprenyl diphosphate  (cytosol)
   Genes: Annotated_BL225C.CDS.10422 or Annotated_BL225C.CDS.10665 or Annotated_BL225C.CDS.7768 or Annotated_BL225C.CDS.10860 or Annotated_BL225C.CDS.8095 or Annotated_BL225C.CDS.12591

37. HMW Succinoglycan biosynthesis (rxnEPShmw)
   cpdEPSHn1 + cpdEPSi11 → cpdEPSHn + Bactoprenyl diphosphate  (cytosol)
   Genes: Annotated_BL225C.CDS.12314 and Annotated_BL225C.CDS.12331

38. HMW Succinoglycan cleavage (rxnEPSlmw2)
   cpdEPSHn + cpdEPSLn1 → cpdEPSLn + cpdEPSHn1  (cytosol)
   Genes: Annotated_BL225C.CDS.12320 or Annotated_BL225C.CDS.12342

39. LMW Succinoglycan biosynthesis (rxnEPSlmw)
   cpdEPSLn1 + cpdEPSi11 → cpdEPSLn + Bactoprenyl diphosphate  (cytosol)
   Genes: Annotated_BL225C.CDS.12314 and Annotated_BL225C.CDS.12324

40. DNA synthesis (rxn05294_c0)
   100 H2O + 100 ATP + 31.05 dGTP + 18.95 TTP + 18.95 dATP + 31.05 dCTP → DNA + 100 PPi + 100 H+ + 100 Phosphate + 100 ADP  (cytosol)
   Genes: Annotated_BL225C.CDS.8368 and Annotated_BL225C.CDS.10254 and Annotated_BL225C.CDS.9278 and unknown genes and Annotated_BL225C.CDS.10234 and (Annotated_BL225C.CDS.10075 or Annotated_BL225C.CDS.11588 or Annotated_BL225C.CDS.8055) and (Annotated_BL225C.CDS.7689 or Annotated_BL225C.CDS.8028) and Annotated_BL225C.CDS.8366 and Annotated_BL225C.CDS.8299 and unknown gene and (Annotated_BL225C.CDS.9707 or Annotated_BL225C.CDS.8795) and Annotated_BL225C.CDS.1244 and Annotated_BL225C.CDS.8202 and Annotated_BL225C.CDS.8066 and (Annotated_BL225C.CDS.7951 or Annotated_BL225C.CDS.7149) and Annotated_BL225C.CDS.10471 and Annotated_BL225C.CDS.9098 and Annotated_BL225C.CDS.10576 and Annotated_BL225C.CDS.10000 and unknown gene and Annotated_BL225C.CDS.9118 and Annotated_BL225C.CDS.7965

41. diacylglycerol kinase (n-C12:0) (rxn08294_c0), EC 2.7.1.107
   ATP + 1,2-Diacyl-sn-glycerol didodecanoyl ⇌ ADP + 1,2-didodecanoyl-sn-glycerol 3-phosphate  (cytosol)
   Genes: Annotated_BL225C.CDS.8767

42. CDP-diacylglycerol synthetase (n-C12:0) (rxn08306_c0), EC 2.7.7.41
   1,2-didodecanoyl-sn-glycerol 3-phosphate + CTP ⇌ PPi + CDP-1,2-didodecanoylglycerol  (cytosol)
   Genes: Annotated_BL225C.CDS.7272 or Annotated_BL225C.CDS.8272

43. Phosphatidylglycerol synthase (n-C12:0) (rxn09108_c0), EC 2.7.8.5
   Glycerol-3-phosphate + CDP-1,2-didodecanoylglycerol ⇌ CMP + Phosphatidylglycerophosphate didodecanoyl  (cytosol)
   Genes: Annotated_BL225C.CDS.7270 or Annotated_BL225C.CDS.7936

44. phosphatidylglycerol phosphate phosphatase (n-C14:0) (rxn09101_c0), EC 3.1.3.27
   H2O + Phosphatidylglycerophosphate didodecanoyl → H+ + Phosphate + Phosphatidylglycerol didodecanoyl  (cytosol)
   Genes: Annotated_BL225C.CDS.10213

45. Phosphatidylserine syntase (n-C12:0) (rxn09205_c0), EC 2.7.8.8
   L-Serine + CDP-1,2-didodecanoylglycerol → H+ + CMP + phosphatidylserine didodecanoyl  (cytosol)
   Genes: Annotated_BL225C.CDS.7888 or (Annotated_BL225C.CDS.4598)

46. Phosphatidylserine decarboxylase (n-C12:0) (rxn09197_c0), EC 4.1.1.65
   2 H+ + phosphatidylserine didodecanoyl ⇌ CO2 + phosphatidylethanolamine didodecanoyl  (cytosol)
   Genes: Annotated_BL225C.CDS.7887

47. diacylglycerol kinase (n-C14:0) (rxn08295_c0), EC 2.7.1.107
   ATP + 1,2-Diacyl-sn-glycerol ditetradecanoyl ⇌ ADP + 1,2-ditetradecanoyl-sn-glycerol 3-phosphate  (cytosol)
   Genes: Annotated_BL225C.CDS.8767

48. 1-tetradecanoyl-sn-glycerol 3-phosphate O-acyltransferase (n-C14:0) (rxn08084_c0), EC 2.3.1.51
   Myristoyl-ACP + 1-tetradecanoyl-sn-glycerol 3-phosphate ⇌ ACP + 1,2-ditetradecanoyl-sn-glycerol 3-phosphate  (cytosol)
   Genes: Annotated_BL225C.CDS.7271 or Annotated_BL225C.CDS.7185

49. acyl-[acyl-carrier-protein] synthetase  (n-C14:1) (rxn08015), EC 6.2.1.20
   tetradecenoate + H+ + ATP + ACP → PPi + AMP + Tetradecenoyl-ACP  (cytosol)
   Genes: unknown gene

50. 3-oxoacyl-[acyl-carrier-protein] synthase (n-C16:1) (rxn08000), EC 2.3.1.41
   H+ + Malonyl-acyl-carrierprotein- + Tetradecenoyl-ACP → CO2 + ACP + 3-oxo-cis-palm-9-eoyl-[acyl-carrier protein]  (cytosol)
   Genes: Annotated_BL225C.CDS.11559 and Annotated_BL225C.CDS.11558

51. acyl-[acyl-carrier-protein] synthetase  (n-C18:1) (rxn08018), EC 6.2.1.20
   H+ + ATP + ACP + octadecenoate ⇌ PPi + AMP + Octadecenoyl-ACP  (cytosol)
   Genes: unknown gene

52. 1-octadec-7-enoyl-sn-glycerol 3-phosphate O-acyltransferase (n-C18:1) (rxn08089_c0), EC 2.3.1.51
   Octadecenoyl-ACP + 1-octadec-11-enoyl-sn-glycerol 3-phosphate → ACP + 1,2-dioctadec-11-enoyl-sn-glycerol 3-phosphate  (cytosol)
   Genes: Annotated_BL225C.CDS.7271 or Annotated_BL225C.CDS.7185

53. C180SN (rxn10954_c0)
   16 NADP + 8 H2O + 7 CO2 + 7 ACP + Octadecanoyl-ACP → 16 NADPH + 23 H+ + 7 Malonyl-acyl-carrierprotein- + Acetoacetyl-ACP  (cytosol)
   Genes: unknown gene

54. 4-methyl-3-oxo-hexanoyl-ACP:malonyl-[acyl-carrier-protein] C-acyltransferase (decarboxylating) (rxn05359_c0), EC 2.3.1.0
   H+ + Malonyl-acyl-carrierprotein- + 2-methylbutyryl-ACP → CO2 + ACP + 4-methyl-3-oxo-hexanoyl-ACP  (cytosol)
   Genes: (Annotated_BL225C.CDS.7989 and (Annotated_BL225C.CDS.7910 or Annotated_BL225C.CDS.8884 or Annotated_BL225C.CDS.8885)) or Annotated_BL225C.CDS.10488

55. Nod factor acyltransferase (rxnNDBS7)
   cpdNFIM1 + cpdNFIM6 ⇌ ACP + cpdNFIM7  (cytosol)
   Genes: Annotated_BL225C.CDS.11573

56. Lyso-ornithine lipid biosynthesis (rxnOL1)
   3-Hydroxyoctodecanoyl-ACP + Ornithine ⇌ ACP + cpdOLi  (cytosol)
   Genes: Annotated_BL225C.CDS.7174

57. Ornithine lipid biosynthesis (rxnOL2)
   trans-Octodec-2-enoyl-ACP + cpdOLi ⇌ cpdOL + ACP  (cytosol)
   Genes: Annotated_BL225C.CDS.7185

58. 2-methylbutanoyl-CoA:[acyl-carrier-protein] transferase (rxn05358_c0), EC 2.3.1.0
   ACP + 2-Methylbutyryl-CoA → CoA + 2-methylbutyryl-ACP  (cytosol)
   Genes: Annotated_BL225C.CDS.7907

59. 3-methylbutanoyl-CoA:[acyl-carrier-protein] transferase (rxn05383_c0), EC 2.3.1.0
   ACP + Isovaleryl-CoA → CoA + isovaleryl-ACP  (cytosol)
   Genes: unknown gene

60. 3-methylbutanoyl-ACP:malonyl-[acyl-carrier-protein] C-acyltransferase (decarboxylating) (rxn05384_c0), EC 2.3.1.0
   H+ + Malonyl-acyl-carrierprotein- + isovaleryl-ACP → CO2 + ACP + 5-methyl-3-oxo-hexanoyl-ACP  (cytosol)
   Genes: (Annotated_BL225C.CDS.7989 and (Annotated_BL225C.CDS.7910 or Annotated_BL225C.CDS.8884 or Annotated_BL225C.CDS.8885)) or Annotated_BL225C.CDS.10488

61. 1-octadecanoyl-sn-glycerol 3-phosphate O-acyltransferase (n-C18:0) (rxn08088_c0), EC 2.3.1.51
   Octadecanoyl-ACP + 1-octadecanoyl-sn-glycerol 3-phosphate ⇌ ACP + 1,2-dioctadecanoyl-sn-glycerol 3-phosphate  (cytosol)
   Genes: Annotated_BL225C.CDS.7271 or Annotated_BL225C.CDS.7185

62. diacylglycerol kinase (n-C18:0) (rxn08299_c0), EC 2.7.1.107
   ATP + 1,2-Diacyl-sn-glycerol dioctadecanoyl ⇌ ADP + 1,2-dioctadecanoyl-sn-glycerol 3-phosphate  (cytosol)
   Genes: Annotated_BL225C.CDS.8767

63. CDP-diacylglycerol synthetase (n-C18:0) (rxn08311_c0), EC 2.7.7.41
   1,2-dioctadecanoyl-sn-glycerol 3-phosphate + CTP ⇌ PPi + CDP-1,2-dioctadecanoylglycerol  (cytosol)
   Genes: Annotated_BL225C.CDS.7272 or Annotated_BL225C.CDS.8272

64. Phosphatidylglycerol synthase (n-C18:0) (rxn09113_c0), EC 2.7.8.5
   Glycerol-3-phosphate + CDP-1,2-dioctadecanoylglycerol ⇌ CMP + Phosphatidylglycerophosphate dioctadecanoyl  (cytosol)
   Genes: Annotated_BL225C.CDS.7270 or Annotated_BL225C.CDS.7936

65. phosphatidylglycerol phosphate phosphatase (n-C18:0) (rxn09106_c0), EC 3.1.3.27
   H2O + Phosphatidylglycerophosphate dioctadecanoyl → H+ + Phosphate + Phosphatidylglycerol dioctadecanoyl  (cytosol)
   Genes: Annotated_BL225C.CDS.10213

66. stearoyl-cardiolipin synthase (rxn10336_c0)
   2 Phosphatidylglycerol dioctadecanoyl ⇌ Glycerol + Stearoylcardiolipin (B. subtilis)  (cytosol)
   Genes: (Annotated_BL225C.CDS.8292 or Annotated_BL225C.CDS.8020) or (Annotated_BL225C.CDS.948)

67. cardiolipin synthase (periplasmic, n-C18:1) (rxn08232)
   2 Phosphatidylglycerol dioctadec-11-enoyl ⇌ cardiolipin tetraoctadec-11-enoyl + Glycerol  (cytosol)
   Genes: Annotated_BL225C.CDS.8292

68. palmitoyl-cardiolipin synthase (rxn10334_c0)
   2 Phosphatidylglycerol dihexadecanoyl ⇌ Glycerol + Palmitoylcardiolipin (B. subtilis)  (cytosol)
   Genes: (Annotated_BL225C.CDS.8292 or Annotated_BL225C.CDS.8020) or (Annotated_BL225C.CDS.948)

69. myristoyl-cardiolipin synthase (rxn10335_c0)
   2 Phosphatidylglycerol ditetradecanoyl ⇌ Glycerol + Myristoylcardiolipin (B. subtilis)  (cytosol)
   Genes: (Annotated_BL225C.CDS.8292 or Annotated_BL225C.CDS.8020) or (Annotated_BL225C.CDS.948)

70. isoheptadecanoyl-cardiolipin synthase (rxn10337_c0)
   2 Diisoheptadecanoylphosphatidylglycerol ⇌ Glycerol + Isoheptadecanoylcardiolipin (B. subtilis)  (cytosol)
   Genes: (Annotated_BL225C.CDS.8292 or Annotated_BL225C.CDS.8020) or (Annotated_BL225C.CDS.948)

71. anteisoheptadecanoyl-cardiolipin synthase (rxn10338_c0)
   2 Dianteisoheptadecanoylphosphatidylglycerol ⇌ Glycerol + Anteisoheptadecanoylcardiolipin (B. subtilis)  (cytosol)
   Genes: (Annotated_BL225C.CDS.8292 or Annotated_BL225C.CDS.8020) or (Annotated_BL225C.CDS.948)

72. isotetradecanoyl-cardiolipin synthase (rxn10339_c0)
   2 Diisotetradecanoylphosphatidylglycerol ⇌ Glycerol + Isotetradecanoylcardiolipin (B. subtilis)  (cytosol)
   Genes: (Annotated_BL225C.CDS.8292 or Annotated_BL225C.CDS.8020) or (Annotated_BL225C.CDS.948)

73. isopentadecanoyl-cardiolipin synthase (rxn10340_c0)
   2 Diisopentadecanoylphosphatidylglycerol ⇌ Glycerol + Isopentadecanoylcardiolipin (B. subtilis)  (cytosol)
   Genes: (Annotated_BL225C.CDS.8292 or Annotated_BL225C.CDS.8020) or (Annotated_BL225C.CDS.948)

74. anteisopentadecanoyl-cardiolipin synthase (rxn10341_c0)
   2 Dianteisopentadecanoylphosphatidylglycerol ⇌ Glycerol + Anteisopentadecanoylcardiolipin (B. subtilis)  (cytosol)
   Genes: (Annotated_BL225C.CDS.8292 or Annotated_BL225C.CDS.8020) or (Annotated_BL225C.CDS.948)

75. isohexadecanoyl-cardiolipin synthase (rxn10342_c0)
   2 Diisohexadecanoylphosphatidylglycerol ⇌ Glycerol + Isohexadecanoylcardiolipin (B. subtilis)  (cytosol)
   Genes: (Annotated_BL225C.CDS.8292 or Annotated_BL225C.CDS.8020) or (Annotated_BL225C.CDS.948)

76. Phosphatidylserine syntase (n-C18:0) (rxn09210_c0), EC 2.7.8.8
   L-Serine + CDP-1,2-dioctadecanoylglycerol → H+ + CMP + phosphatidylserine dioctadecanoyl  (cytosol)
   Genes: Annotated_BL225C.CDS.7888 or (Annotated_BL225C.CDS.4598)

77. Phosphatidylserine decarboxylase (n-C18:0) (rxn09202_c0), EC 4.1.1.65
   2 H+ + phosphatidylserine dioctadecanoyl ⇌ CO2 + phosphatidylethanolamine dioctadecanoyl  (cytosol)
   Genes: Annotated_BL225C.CDS.7887

78. 5-methyl-3-oxo-hexanoyl-ACP:NADP+ oxidoreductase (rxn05385_c0), EC 1.1.1.0
   NADPH + H+ + 5-methyl-3-oxo-hexanoyl-ACP ⇌ NADP + 5-methyl-3-hydroxy-hexanoyl-ACP  (cytosol)
   Genes: (Annotated_BL225C.CDS.9974 or Annotated_BL225C.CDS.7476 or Annotated_BL225C.CDS.8579 or Annotated_BL225C.CDS.12239 or Annotated_BL225C.CDS.11895 or Annotated_BL225C.CDS.11781 or Annotated_BL225C.CDS.9510 or Annotated_BL225C.CDS.10534 or Annotated_BL225C.CDS.10604 or Annotated_BL225C.CDS.8758 or Annotated_BL225C.CDS.9282 or Annotated_BL225C.CDS.7908 or Annotated_BL225C.CDS.10198 or Annotated_BL225C.CDS.9513 or Annotated_BL225C.CDS.13631 or Annotated_BL225C.CDS.11763 or Annotated_BL225C.CDS.13170 or Annotated_BL225C.CDS.9484 or Annotated_BL225C.CDS.11895 or Annotated_BL225C.CDS.8583 or Annotated_BL225C.CDS.7583) or (Annotated_BL225C.CDS.10952 or Annotated_BL225C.CDS.11645 or Annotated_BL225C.CDS.3958)

79. 5-methyl-3-hydroxy-hexanoyl-ACP hydro-lyase (rxn05386_c0), EC 4.2.1.0
   5-methyl-3-hydroxy-hexanoyl-ACP ⇌ H2O + 5-methyl-trans-hex-2-enoyl-ACP  (cytosol)
   Genes: Annotated_BL225C.CDS.8276 or Annotated_BL225C.CDS.8886

80. 5-methyl-trans-hex-2-enoyl-ACP:NADP+ oxidoreductase (A-specific) (rxn05387_c0), EC 1.3.1.0
   NADPH + H+ + 5-methyl-trans-hex-2-enoyl-ACP → NADP + 5-methyl-hexanoyl-ACP  (cytosol)
   Genes: Annotated_BL225C.CDS.12904

81. 5-methyl-hexanoyl-ACP:malonyl-[acyl-carrier-protein] C-acyltransferase (decarboxylating) (rxn05388_c0), EC 2.3.1.0
   H+ + Malonyl-acyl-carrierprotein- + 5-methyl-hexanoyl-ACP → CO2 + ACP + 7-methyl-3-oxo-octanoyl-ACP  (cytosol)
   Genes: (Annotated_BL225C.CDS.7989 and (Annotated_BL225C.CDS.7910 or Annotated_BL225C.CDS.8884 or Annotated_BL225C.CDS.8885)) or Annotated_BL225C.CDS.10488

82. 7-methyl-3-oxo-octanoyl-ACP:NADP+ oxidoreductase (rxn05389_c0), EC 1.1.1.0
   NADPH + H+ + 7-methyl-3-oxo-octanoyl-ACP ⇌ NADP + 7-methyl-3-hydroxy-octanoyl-ACP  (cytosol)
   Genes: (Annotated_BL225C.CDS.9974 or Annotated_BL225C.CDS.7476 or Annotated_BL225C.CDS.8579 or Annotated_BL225C.CDS.12239 or Annotated_BL225C.CDS.11895 or Annotated_BL225C.CDS.11781 or Annotated_BL225C.CDS.9510 or Annotated_BL225C.CDS.10534 or Annotated_BL225C.CDS.10604 or Annotated_BL225C.CDS.8758 or Annotated_BL225C.CDS.9282 or Annotated_BL225C.CDS.7908 or Annotated_BL225C.CDS.10198 or Annotated_BL225C.CDS.9513 or Annotated_BL225C.CDS.13631 or Annotated_BL225C.CDS.11763 or Annotated_BL225C.CDS.13170 or Annotated_BL225C.CDS.9484 or Annotated_BL225C.CDS.11895 or Annotated_BL225C.CDS.8583 or Annotated_BL225C.CDS.7583) or (Annotated_BL225C.CDS.10952 or Annotated_BL225C.CDS.11645 or Annotated_BL225C.CDS.3958)

83. 7-methyl-3-hydroxy-octanoyl-ACP hydro-lyase (rxn05390_c0), EC 4.2.1.0
   7-methyl-3-hydroxy-octanoyl-ACP ⇌ H2O + 7-methyl-trans-oct-2-enoyl-ACP  (cytosol)
   Genes: Annotated_BL225C.CDS.8276 or Annotated_BL225C.CDS.8886

84. 7-methyl-trans-oct-2-enoyl-ACP:NADP+ oxidoreductase (A-specific) (rxn05391_c0), EC 1.3.1.0
   NADPH + H+ + 7-methyl-trans-oct-2-enoyl-ACP → NADP + 7-methyl-octanoyl-ACP  (cytosol)
   Genes: Annotated_BL225C.CDS.12904

85. 7-methyl-octanoyl-ACP:malonyl-[acyl-carrier-protein] C-acyltransferase (decarboxylating) (rxn05392_c0), EC 2.3.1.0
   H+ + Malonyl-acyl-carrierprotein- + 7-methyl-octanoyl-ACP → CO2 + ACP + 9-methyl-3-oxo-decanoyl-ACP  (cytosol)
   Genes: (Annotated_BL225C.CDS.7989 and (Annotated_BL225C.CDS.7910 or Annotated_BL225C.CDS.8884 or Annotated_BL225C.CDS.8885)) or Annotated_BL225C.CDS.10488

86. 9-methyl-3-oxo-decanoyl-ACP:NADP+ oxidoreductase (rxn05393_c0), EC 1.1.1.0
   NADPH + H+ + 9-methyl-3-oxo-decanoyl-ACP ⇌ NADP + 9-methyl-3-hydroxy-decanoyl-ACP  (cytosol)
   Genes: (Annotated_BL225C.CDS.9974 or Annotated_BL225C.CDS.7476 or Annotated_BL225C.CDS.8579 or Annotated_BL225C.CDS.12239 or Annotated_BL225C.CDS.11895 or Annotated_BL225C.CDS.11781 or Annotated_BL225C.CDS.9510 or Annotated_BL225C.CDS.10534 or Annotated_BL225C.CDS.10604 or Annotated_BL225C.CDS.8758 or Annotated_BL225C.CDS.9282 or Annotated_BL225C.CDS.7908 or Annotated_BL225C.CDS.10198 or Annotated_BL225C.CDS.9513 or Annotated_BL225C.CDS.13631 or Annotated_BL225C.CDS.11763 or Annotated_BL225C.CDS.13170 or Annotated_BL225C.CDS.9484 or Annotated_BL225C.CDS.11895 or Annotated_BL225C.CDS.8583 or Annotated_BL225C.CDS.7583) or (Annotated_BL225C.CDS.10952 or Annotated_BL225C.CDS.11645 or Annotated_BL225C.CDS.3958)

87. 9-methyl-3-hydroxy-decanoyl-ACP hydro-lyase (rxn05394_c0), EC 4.2.1.0
   9-methyl-3-hydroxy-decanoyl-ACP ⇌ H2O + 9-methyl-trans-dec-2-enoyl-ACP  (cytosol)
   Genes: Annotated_BL225C.CDS.8276 or Annotated_BL225C.CDS.8886

88. 9-methyl-trans-dec-2-enoyl-ACP:NADP+ oxidoreductase (A-specific) (rxn05395_c0), EC 1.3.1.0
   NADPH + H+ + 9-methyl-trans-dec-2-enoyl-ACP → NADP + 9-methyl-decanoyl-ACP  (cytosol)
   Genes: Annotated_BL225C.CDS.12904

89. 9-methyl-decanoyl-ACP:malonyl-[acyl-carrier-protein] C-acyltransferase (decarboxylating) (rxn05396_c0), EC 2.3.1.0
   H+ + Malonyl-acyl-carrierprotein- + 9-methyl-decanoyl-ACP → CO2 + ACP + 11-methyl-3-oxo-dodecanoyl-ACP  (cytosol)
   Genes: (Annotated_BL225C.CDS.7989 and (Annotated_BL225C.CDS.7910 or Annotated_BL225C.CDS.8884 or Annotated_BL225C.CDS.8885)) or Annotated_BL225C.CDS.10488

90. 11-methyl-3-oxo-dodecanoyl-ACP:NADP+ oxidoreductase (rxn05397_c0), EC 1.1.1.0
   NADPH + H+ + 11-methyl-3-oxo-dodecanoyl-ACP ⇌ NADP + 11-methyl-3-hydroxy-dodecanoyl-ACP  (cytosol)
   Genes: (Annotated_BL225C.CDS.9974 or Annotated_BL225C.CDS.7476 or Annotated_BL225C.CDS.8579 or Annotated_BL225C.CDS.12239 or Annotated_BL225C.CDS.11895 or Annotated_BL225C.CDS.11781 or Annotated_BL225C.CDS.9510 or Annotated_BL225C.CDS.10534 or Annotated_BL225C.CDS.10604 or Annotated_BL225C.CDS.8758 or Annotated_BL225C.CDS.9282 or Annotated_BL225C.CDS.7908 or Annotated_BL225C.CDS.10198 or Annotated_BL225C.CDS.9513 or Annotated_BL225C.CDS.13631 or Annotated_BL225C.CDS.11763 or Annotated_BL225C.CDS.13170 or Annotated_BL225C.CDS.9484 or Annotated_BL225C.CDS.11895 or Annotated_BL225C.CDS.8583 or Annotated_BL225C.CDS.7583) or (Annotated_BL225C.CDS.10952 or Annotated_BL225C.CDS.11645 or Annotated_BL225C.CDS.3958)

91. 11-methyl-3-hydroxy-dodecanoyl-ACP hydro-lyase (rxn05398_c0), EC 4.2.1.0
   11-methyl-3-hydroxy-dodecanoyl-ACP ⇌ H2O + 11-methyl-trans-dodec-2-enoyl-ACP  (cytosol)
   Genes: Annotated_BL225C.CDS.8276 or Annotated_BL225C.CDS.8886

92. 11-methyl-trans-dodec-2-enoyl-ACP:NADP+ oxidoreductase (A-specific) (rxn05399_c0), EC 1.3.1.0
   NADPH + H+ + 11-methyl-trans-dodec-2-enoyl-ACP → NADP + 11-methyl-dodecanoyl-ACP  (cytosol)
   Genes: Annotated_BL225C.CDS.12904

93. 11-methyl-dodecanoyl-ACP:malonyl-[acyl-carrier-protein] C-acyltransferase (decarboxylating) (rxn05400_c0), EC 2.3.1.0
   H+ + Malonyl-acyl-carrierprotein- + 11-methyl-dodecanoyl-ACP → CO2 + ACP + 13-methyl-3-oxo-tetra-decanoyl-ACP  (cytosol)
   Genes: (Annotated_BL225C.CDS.7989 and (Annotated_BL225C.CDS.7910 or Annotated_BL225C.CDS.8884 or Annotated_BL225C.CDS.8885)) or Annotated_BL225C.CDS.10488

94. 13-methyl-3-oxo-tetra-decanoyl-ACP:NADP+ oxidoreductase (rxn05401_c0), EC 1.1.1.0
   NADPH + H+ + 13-methyl-3-oxo-tetra-decanoyl-ACP ⇌ NADP + 13-methyl-3-hydroxy-tetra-decanoyl-ACP  (cytosol)
   Genes: (Annotated_BL225C.CDS.9974 or Annotated_BL225C.CDS.7476 or Annotated_BL225C.CDS.8579 or Annotated_BL225C.CDS.12239 or Annotated_BL225C.CDS.11895 or Annotated_BL225C.CDS.11781 or Annotated_BL225C.CDS.9510 or Annotated_BL225C.CDS.10534 or Annotated_BL225C.CDS.10604 or Annotated_BL225C.CDS.8758 or Annotated_BL225C.CDS.9282 or Annotated_BL225C.CDS.7908 or Annotated_BL225C.CDS.10198 or Annotated_BL225C.CDS.9513 or Annotated_BL225C.CDS.13631 or Annotated_BL225C.CDS.11763 or Annotated_BL225C.CDS.13170 or Annotated_BL225C.CDS.9484 or Annotated_BL225C.CDS.11895 or Annotated_BL225C.CDS.8583 or Annotated_BL225C.CDS.7583) or (Annotated_BL225C.CDS.10952 or Annotated_BL225C.CDS.11645 or Annotated_BL225C.CDS.3958)

95. 13-methyl-3-hydroxy-tetra-decanoyl-ACP hydro-lyase (rxn05402_c0), EC 4.2.1.0
   13-methyl-3-hydroxy-tetra-decanoyl-ACP ⇌ H2O + 13-methyl-trans-tetra-dec-2-enoyl-ACP  (cytosol)
   Genes: Annotated_BL225C.CDS.8276 or Annotated_BL225C.CDS.8886

96. 13-methyl-trans-tetra-dec-2-enoyl-ACP:NADP+ oxidoreductase (A-specific) (rxn05403_c0), EC 1.3.1.0
   NADPH + H+ + 13-methyl-trans-tetra-dec-2-enoyl-ACP → NADP + 13-methyl-tetra-decanoyl-ACP  (cytosol)
   Genes: Annotated_BL225C.CDS.12904

97. 13-methyl-tetra-decanoyl-ACP:malonyl-[acyl-carrier-protein] C-acyltransferase (decarboxylating) (rxn05404_c0), EC 2.3.1.0
   H+ + Malonyl-acyl-carrierprotein- + 13-methyl-tetra-decanoyl-ACP → CO2 + ACP + 15-methyl-3-oxo-hexa-decanoyl-ACP  (cytosol)
   Genes: (Annotated_BL225C.CDS.7989 and (Annotated_BL225C.CDS.7910 or Annotated_BL225C.CDS.8884 or Annotated_BL225C.CDS.8885)) or Annotated_BL225C.CDS.10488

98. 15-methyl-3-oxo-hexa-decanoyl-ACP:NADP+ oxidoreductase (rxn05405_c0), EC 1.1.1.0
   NADPH + H+ + 15-methyl-3-oxo-hexa-decanoyl-ACP ⇌ NADP + 15-methyl-3-hydroxy-hexa-decanoyl-ACP  (cytosol)
   Genes: (Annotated_BL225C.CDS.9974 or Annotated_BL225C.CDS.7476 or Annotated_BL225C.CDS.8579 or Annotated_BL225C.CDS.12239 or Annotated_BL225C.CDS.11895 or Annotated_BL225C.CDS.11781 or Annotated_BL225C.CDS.9510 or Annotated_BL225C.CDS.10534 or Annotated_BL225C.CDS.10604 or Annotated_BL225C.CDS.8758 or Annotated_BL225C.CDS.9282 or Annotated_BL225C.CDS.7908 or Annotated_BL225C.CDS.10198 or Annotated_BL225C.CDS.9513 or Annotated_BL225C.CDS.13631 or Annotated_BL225C.CDS.11763 or Annotated_BL225C.CDS.13170 or Annotated_BL225C.CDS.9484 or Annotated_BL225C.CDS.11895 or Annotated_BL225C.CDS.8583 or Annotated_BL225C.CDS.7583) or (Annotated_BL225C.CDS.10952 or Annotated_BL225C.CDS.11645 or Annotated_BL225C.CDS.3958)

99. 15-methyl-3-hydroxy-hexa-decanoyl-ACP hydro-lyase (rxn05406_c0), EC 4.2.1.0
   15-methyl-3-hydroxy-hexa-decanoyl-ACP ⇌ H2O + 15-methyl-trans-hexa-dec-2-enoyl-ACP  (cytosol)
   Genes: Annotated_BL225C.CDS.8276 or Annotated_BL225C.CDS.8886

100. 15-methyl-trans-hexa-dec-2-enoyl-ACP:NADP+ oxidoreductase (A-specific) (rxn05407_c0), EC 1.3.1.0
   NADPH + H+ + 15-methyl-trans-hexa-dec-2-enoyl-ACP → NADP + 15-methyl-hexa-decanoyl-ACP  (cytosol)
   Genes: Annotated_BL225C.CDS.12904

101. 15-methyl-hexa-decanoyl-ACP:[acyl-carrier-protein] transferase (rxn05454_c0), EC 2.3.1.0
   CoA + 15-methyl-hexa-decanoyl-ACP → ACP + fa11coa  (cytosol)
   Genes: unknown gene

102. isoheptadecanoyl-glycerol-3-phosphate O-acyltransferase (rxn10205_c0), EC 2.3.1.15
   Glycerol-3-phosphate + fa11coa → CoA + 1-isoheptadecanoyl-sn-glycerol 3-phosphate  (cytosol)
   Genes: Annotated_BL225C.CDS.1000 and Annotated_BL225C.CDS.7988

103. isoheptadecanoyl-1-acylglycerol-3-phosphate O-acyltransferase (rxn10214_c0), EC 2.3.1.51
   fa11coa + 1-isoheptadecanoyl-sn-glycerol 3-phosphate → CoA + 1,2-diisoheptadecanoyl-sn-glycerol 3-phosphate  (cytosol)
   Genes: Annotated_BL225C.CDS.7271 or Annotated_BL225C.CDS.7185

104. isoheptadecanoyl-Diacylglycerol kinase (rxn10253_c0), EC 2.7.1.107
   ATP + 1,2-Diisoheptadecanoyl-sn-glycerol ⇌ ADP + 1,2-diisoheptadecanoyl-sn-glycerol 3-phosphate  (cytosol)
   Genes: Annotated_BL225C.CDS.8767

105. isoheptadecanoyl-phosphatidate cytidylyltransferase (rxn10220_c0), EC 2.7.7.41
   1,2-diisoheptadecanoyl-sn-glycerol 3-phosphate + CTP ⇌ PPi + CDP-1,2-diisoheptadecanoylglycerol  (cytosol)
   Genes: Annotated_BL225C.CDS.7272 or Annotated_BL225C.CDS.8272

106. isoheptadecanoyl-CDPdiacylglycerol-serine O-phosphatidyltransferase (rxn10226_c0), EC 2.7.8.8
   L-Serine + CDP-1,2-diisoheptadecanoylglycerol → H+ + CMP + Diisoheptadecanoylphosphatidylserine  (cytosol)
   Genes: Annotated_BL225C.CDS.7888 or (Annotated_BL225C.CDS.4598)

107. isoheptadecanoyl-phosphatidylserine decarboxylase (rxn10232_c0), EC 4.1.1.65
   2 H+ + Diisoheptadecanoylphosphatidylserine ⇌ CO2 + Diisoheptadecanoylphosphatidylethanolamine  (cytosol)
   Genes: Annotated_BL225C.CDS.7887

108. isoheptadecanoyl-CDPdiacylglycerol:sn-glycerol-3-phosphate 3-phosphatidyltransferase (rxn10259_c0), EC 2.7.8.5
   Glycerol-3-phosphate + CDP-1,2-diisoheptadecanoylglycerol ⇌ CMP + Diisoheptadecanoylphosphatidylglycerophosphate  (cytosol)
   Genes: Annotated_BL225C.CDS.7270 or Annotated_BL225C.CDS.7936

109. isoheptadecanoyl-Phosphatidylglycerophosphate phosphohydrolase (rxn10265_c0), EC 3.1.3.27
   H2O + Diisoheptadecanoylphosphatidylglycerophosphate → H+ + Phosphate + Diisoheptadecanoylphosphatidylglycerol  (cytosol)
   Genes: Annotated_BL225C.CDS.10213

110. 15-methyl-trans-hexa-dec-2-enoyl-ACP:NAD+ oxidoreductase (A-specific) (rxn05444_c0), EC 1.3.1.0
   NADH + H+ + 15-methyl-trans-hexa-dec-2-enoyl-ACP → NAD + 15-methyl-hexa-decanoyl-ACP  (cytosol)
   Genes: (Annotated_BL225C.CDS.7655 or Annotated_BL225C.CDS.10487) or (Annotated_BL225C.CDS.11282)